A KEGG organism pathway
Organism: Kingella potus (Prokaryotes > Bacteria > Betaproteobacteria > Kingella) (part 2 of 3)
Derived from the reference map by orthology, which does not show that the pathway is active here.

## Reaction sequence 19
4) D-glycero-beta-D-manno-Heptose 1-phosphate <=> ADP-D-glycero-beta-D-manno-heptose. ATP + D-glycero-beta-D-manno-Heptose 1-phosphate <=> Diphosphate + ADP-D-glycero-beta-D-manno-heptose (R05644, EC 2.7.7.70). Catalysed by D-glycero-beta-D-manno-heptose 1-phosphate adenylyltransferase: rfaE2 (LVJ84_01230).
5) ADP-D-glycero-beta-D-manno-heptose <=> ADP-L-glycero-beta-D-manno-heptose (R05176, EC 5.1.3.20). Catalysed by ADP-L-glycero-D-manno-heptose 6-epimerase: rfaD (LVJ84_03360).

## Reaction sequence 20 (genes listed for only part of it)
1) Acetyl-CoA + Oxaloacetate <=> Citrate. Reaction R00351. No gene is listed for this step.
2) Citrate <=> cis-Aconitate. Reaction R01325. No gene is listed for this step.
3) cis-Aconitate <=> Isocitrate. Reaction R01900. No gene is listed for this step.
4) Isocitrate <=> Glyoxylate. Isocitrate <=> Succinate + Glyoxylate (R00479, EC 4.1.3.1). Catalysed by isocitrate/methylisocitrate lyase: LVJ84_06515.
5) Acetyl-CoA + Glyoxylate <=> (S)-Malate. (S)-Malate + CoA <=> Acetyl-CoA + H2O + Glyoxylate (R00472, EC 2.3.3.9). Catalysed by malate synthase: LVJ84_06495.
6) (S)-Malate <=> Oxaloacetate. (S)-Malate + NAD+ <=> Oxaloacetate + NADH + H+ (R00342, EC 1.1.1.37). Catalysed by malate dehydrogenase: LVJ84_03670.

## Reaction sequence 21 (genes listed for only part of it)
1) D-Glucose 1-phosphate <=> dTDP-glucose. dTTP + D-Glucose 1-phosphate <=> Diphosphate + dTDP-glucose (R02328, EC 2.7.7.24). Catalysed by glucose-1-phosphate thymidylyltransferase: rfbA (LVJ84_03845).
2) dTDP-glucose <=> dTDP-4-oxo-6-deoxy-D-glucose. dTDP-glucose <=> dTDP-4-oxo-6-deoxy-D-glucose + H2O (R06513, EC 4.2.1.46). Catalysed by dTDP-glucose 4,6-dehydratase: rfbB (LVJ84_03850).
3) dTDP-4-oxo-6-deoxy-D-glucose <=> dTDP-4-dehydro-beta-L-rhamnose. Reaction R06514. No gene is listed for this step.
4) dTDP-4-dehydro-beta-L-rhamnose <=> dTDP-L-rhamnose. dTDP-L-rhamnose + NADP+ <=> dTDP-4-dehydro-beta-L-rhamnose + NADPH + H+ (R02777, EC 1.1.1.133). Catalysed by dTDP-4-dehydrorhamnose reductase: rfbD (LVJ84_01505).

## Reaction sequence 22 (genes listed for only part of it)
1) 1,6-Anhydro-N-acetyl-beta-muramate <=> N-Acetylmuramic acid 6-phosphate. ATP + 1,6-Anhydro-N-acetyl-beta-muramate + H2O <=> ADP + N-Acetylmuramic acid 6-phosphate (R12755, EC 2.7.1.170). Catalysed by anhydro-N-acetylmuramic acid kinase: LVJ84_11020.
2) N-Acetylmuramic acid 6-phosphate <=> N-Acetylmuramate. N-Acetylmuramic acid 6-phosphate + H2O <=> N-Acetylmuramate + Orthophosphate (R11785, EC 3.1.3.105). Catalysed by N-acetyl-D-muramate 6-phosphate phosphatase: LVJ84_05480.
3) N-Acetylmuramate <=> N-Acetylmuramic acid alpha-1-phosphate. N-Acetylmuramate + ATP <=> N-Acetylmuramic acid alpha-1-phosphate + ADP (R11024, EC 2.7.1.221). Catalysed by N-acetylmuramate 1-kinase: LVJ84_09265.
4) N-Acetylmuramic acid alpha-1-phosphate <=> UDP-N-acetylmuramate. Reaction R11025. No gene is listed for this step.

## Reaction sequence 23 (genes listed for only part of it)
1) 3-Phospho-D-glycerate <=> 3-Phosphonooxypyruvate. Reaction R01513. No gene is listed for this step.
2) 3-Phosphonooxypyruvate <=> O-Phospho-L-serine. O-Phospho-L-serine + 2-Oxoglutarate <=> 3-Phosphonooxypyruvate + L-Glutamate (R04173, EC 2.6.1.52). Catalysed by phosphoserine aminotransferase: serC.
3) O-Phospho-L-serine <=> L-Serine. O-Phospho-L-serine + H2O <=> L-Serine + Orthophosphate (R00582, EC 3.1.3.3). Catalysed by phosphoserine phosphatase: serB (LVJ84_08455).

## Reaction sequence 24 (genes listed for only part of it)
1) Dimethylallyl diphosphate + Isopentenyl diphosphate <=> Geranyl diphosphate. Dimethylallyl diphosphate + Isopentenyl diphosphate <=> Diphosphate + Geranyl diphosphate (R01658, EC 2.5.1.1). Catalysed by farnesyl diphosphate synthase: LVJ84_00020.
2) Geranyl diphosphate + Isopentenyl diphosphate <=> trans,trans-Farnesyl diphosphate. Geranyl diphosphate + Isopentenyl diphosphate <=> Diphosphate + trans,trans-Farnesyl diphosphate (R02003, EC 2.5.1.10). Catalysed by farnesyl diphosphate synthase: LVJ84_00020.
3) trans,trans-Farnesyl diphosphate + Isopentenyl diphosphate <=> Geranylgeranyl diphosphate. Reaction R02061. No gene is listed for this step.

## Reaction sequence 25 (genes listed for only part of it)
1) L-Arginine <=> Agmatine. Reaction R00566. No gene is listed for this step.
2) Agmatine <=> Putrescine. Reaction R01157. No gene is listed for this step.
3) New starting compound: S-Adenosyl-L-methionine <=> S-Adenosylmethioninamine. S-Adenosyl-L-methionine + H+ <=> S-Adenosylmethioninamine + CO2 (R00178, EC 4.1.1.50). Catalysed by S-adenosylmethionine decarboxylase: speD (LVJ84_09730).
4) S-Adenosylmethioninamine + Putrescine <=> Spermidine. S-Adenosylmethioninamine + Putrescine <=> 5'-Methylthioadenosine + Spermidine (R01920, EC 2.5.1.16). Catalysed by spermidine synthase: LVJ84_05425, LVJ84_07690.

## Reaction sequence 26 (genes listed for only part of it)
1) Phosphatidate <=> CDP-diacylglycerol. CTP + Phosphatidate <=> Diphosphate + CDP-diacylglycerol (R01799, EC 2.7.7.41). Catalysed by phosphatidate cytidylyltransferase: LVJ84_03705.
2) CDP-diacylglycerol <=> Phosphatidylserine. Reaction R01800. No gene is listed for this step.
3) Phosphatidylserine <=> Phosphatidylethanolamine. Phosphatidylserine <=> Phosphatidylethanolamine + CO2 (R02055, EC 4.1.1.65). Catalysed by phosphatidylserine decarboxylase: asd (LVJ84_00080).

## Reaction sequence 27 (genes listed for only part of it)
1) Carbamoyl phosphate + L-Ornithine <=> L-Citrulline. Carbamoyl phosphate + L-Ornithine <=> Orthophosphate + L-Citrulline (R01398, EC 2.1.3.3). Catalysed by ornithine carbamoyltransferase: argF (LVJ84_04415).
2) L-Citrulline + L-Aspartate <=> N-(L-Arginino)succinate. Reaction R01954. No gene is listed for this step.
3) N-(L-Arginino)succinate <=> L-Arginine + Fumarate. N-(L-Arginino)succinate <=> Fumarate + L-Arginine (R01086, EC 4.3.2.1). Catalysed by argininosuccinate lyase: argH (LVJ84_05290).

## Further reactions
* Acetyl-[acyl-carrier protein] + Malonyl-[acyl-carrier protein] <=> Acetoacetyl-[acp]. Acetyl-[acyl-carrier protein] + Malonyl-[acyl-carrier protein] <=> Acetoacetyl-[acp] + CO2 + Acyl-carrier protein (R04355, EC 2.3.1.179, 2.3.1.41). Catalysed by 3-oxoacyl-[acyl-carrier-protein] synthase I: fabB, LVJ84_12905; 3-oxoacyl-[acyl-carrier-protein] synthase II: LVJ84_12755, LVJ84_12855.
* Acetoacetyl-[acp] <=> (3R)-3-Hydroxybutanoyl-[acyl-carrier protein]. (3R)-3-Hydroxybutanoyl-[acyl-carrier protein] + NADP+ <=> Acetoacetyl-[acp] + NADPH + H+ (R04533, EC 1.1.1.100). Catalysed by 3-oxoacyl-[acyl-carrier protein] reductase: fabG.
* (3R)-3-Hydroxybutanoyl-[acyl-carrier protein] <=> But-2-enoyl-[acyl-carrier protein]. (3R)-3-Hydroxybutanoyl-[acyl-carrier protein] <=> But-2-enoyl-[acyl-carrier protein] + H2O (R04428, EC 4.2.1.59). Catalysed by 3-hydroxyacyl-[acyl-carrier protein] dehydratase / trans-2-decenoyl-[acyl-carrier protein] isomerase: fabA (LVJ84_05615).
* Butyryl-[acp] + Malonyl-[acyl-carrier protein] <=> 3-Oxohexanoyl-[acp]. Butyryl-[acp] + Malonyl-[acyl-carrier protein] <=> 3-Oxohexanoyl-[acp] + CO2 + Acyl-carrier protein (R04952, EC 2.3.1.179, 2.3.1.41). Catalysed by 3-oxoacyl-[acyl-carrier-protein] synthase I: fabB, LVJ84_12905; 3-oxoacyl-[acyl-carrier-protein] synthase II: LVJ84_12755, LVJ84_12855.
* 3-Oxohexanoyl-[acp] <=> (3R)-3-Hydroxyhexanoyl-[acyl-carrier protein]. (3R)-3-Hydroxyhexanoyl-[acyl-carrier protein] + NADP+ <=> 3-Oxohexanoyl-[acp] + NADPH + H+ (R04953, EC 1.1.1.100). Catalysed by 3-oxoacyl-[acyl-carrier protein] reductase: fabG.
* (3R)-3-Hydroxyhexanoyl-[acyl-carrier protein] <=> trans-Hex-2-enoyl-[acp]. (3R)-3-Hydroxyhexanoyl-[acyl-carrier protein] <=> trans-Hex-2-enoyl-[acp] + H2O (R04954, EC 4.2.1.59). Catalysed by 3-hydroxyacyl-[acyl-carrier protein] dehydratase / trans-2-decenoyl-[acyl-carrier protein] isomerase: fabA.
* Hexanoyl-[acp] + Malonyl-[acyl-carrier protein] <=> 3-Oxooctanoyl-[acp]. Hexanoyl-[acp] + Malonyl-[acyl-carrier protein] <=> 3-Oxooctanoyl-[acp] + CO2 + Acyl-carrier protein (R04957, EC 2.3.1.179, 2.3.1.41). Catalysed by 3-oxoacyl-[acyl-carrier-protein] synthase I: fabB, LVJ84_12905; 3-oxoacyl-[acyl-carrier-protein] synthase II: LVJ84_12755, LVJ84_12855.
* 3-Oxooctanoyl-[acp] <=> (3R)-3-Hydroxyoctanoyl-[acyl-carrier protein]. (3R)-3-Hydroxyoctanoyl-[acyl-carrier protein] + NADP+ <=> 3-Oxooctanoyl-[acp] + NADPH + H+ (R04536, EC 1.1.1.100). Catalysed by 3-oxoacyl-[acyl-carrier protein] reductase: fabG.
* (3R)-3-Hydroxyoctanoyl-[acyl-carrier protein] <=> trans-Oct-2-enoyl-[acp]. (3R)-3-Hydroxyoctanoyl-[acyl-carrier protein] <=> trans-Oct-2-enoyl-[acp] + H2O (R04537, EC 4.2.1.59). Catalysed by 3-hydroxyacyl-[acyl-carrier protein] dehydratase / trans-2-decenoyl-[acyl-carrier protein] isomerase: fabA.
* Octanoyl-[acp] + Malonyl-[acyl-carrier protein] <=> 3-Oxodecanoyl-[acp]. Octanoyl-[acp] + Malonyl-[acyl-carrier protein] <=> 3-Oxodecanoyl-[acp] + CO2 + Acyl-carrier protein (R04960, EC 2.3.1.179, 2.3.1.41). Catalysed by 3-oxoacyl-[acyl-carrier-protein] synthase I: fabB, LVJ84_12905; 3-oxoacyl-[acyl-carrier-protein] synthase II: LVJ84_12755, LVJ84_12855.
* 3-Oxodecanoyl-[acp] <=> (3R)-3-Hydroxydecanoyl-[acyl-carrier protein]. (3R)-3-Hydroxydecanoyl-[acyl-carrier protein] + NADP+ <=> 3-Oxodecanoyl-[acp] + NADPH (R04534, EC 1.1.1.100). Catalysed by 3-oxoacyl-[acyl-carrier protein] reductase: fabG.
* (3R)-3-Hydroxydecanoyl-[acyl-carrier protein] <=> trans-Dec-2-enoyl-[acp]. (3R)-3-Hydroxydecanoyl-[acyl-carrier protein] <=> trans-Dec-2-enoyl-[acp] + H2O (R04535, EC 4.2.1.59). Catalysed by 3-hydroxyacyl-[acyl-carrier protein] dehydratase / trans-2-decenoyl-[acyl-carrier protein] isomerase: fabA.
* Decanoyl-[acp] + Malonyl-[acyl-carrier protein] <=> 3-Oxododecanoyl-[acp]. Decanoyl-[acp] + Malonyl-[acyl-carrier protein] <=> 3-Oxododecanoyl-[acp] + CO2 + Acyl-carrier protein (R04963, EC 2.3.1.179, 2.3.1.41). Catalysed by 3-oxoacyl-[acyl-carrier-protein] synthase I: fabB, LVJ84_12905; 3-oxoacyl-[acyl-carrier-protein] synthase II: LVJ84_12755, LVJ84_12855.
* 3-Oxododecanoyl-[acp] <=> (3R)-3-Hydroxydodecanoyl-[acyl-carrier protein]. (3R)-3-Hydroxydodecanoyl-[acyl-carrier protein] + NADP+ <=> 3-Oxododecanoyl-[acp] + NADPH + H+ (R04964, EC 1.1.1.100). Catalysed by 3-oxoacyl-[acyl-carrier protein] reductase: fabG.
* (3R)-3-Hydroxydodecanoyl-[acyl-carrier protein] <=> trans-Dodec-2-enoyl-[acp]. (3R)-3-Hydroxydodecanoyl-[acyl-carrier protein] <=> trans-Dodec-2-enoyl-[acp] + H2O (R04965, EC 4.2.1.59). Catalysed by 3-hydroxyacyl-[acyl-carrier protein] dehydratase / trans-2-decenoyl-[acyl-carrier protein] isomerase: fabA.
* Dodecanoyl-[acyl-carrier protein] + Malonyl-[acyl-carrier protein] <=> 3-Oxotetradecanoyl-[acp]. Dodecanoyl-[acyl-carrier protein] + Malonyl-[acyl-carrier protein] <=> 3-Oxotetradecanoyl-[acp] + CO2 + Acyl-carrier protein (R04726, EC 2.3.1.179, 2.3.1.41). Catalysed by 3-oxoacyl-[acyl-carrier-protein] synthase I: fabB, LVJ84_12905; 3-oxoacyl-[acyl-carrier-protein] synthase II: LVJ84_12755, LVJ84_12855.
* 3-Oxotetradecanoyl-[acp] <=> (3R)-3-Hydroxytetradecanoyl-[acyl-carrier protein]. (3R)-3-Hydroxytetradecanoyl-[acyl-carrier protein] + NADP+ <=> 3-Oxotetradecanoyl-[acp] + NADPH + H+ (R04566, EC 1.1.1.100). Catalysed by 3-oxoacyl-[acyl-carrier protein] reductase: fabG.
* (3R)-3-Hydroxytetradecanoyl-[acyl-carrier protein] <=> trans-Tetradec-2-enoyl-[acp]. (3R)-3-Hydroxytetradecanoyl-[acyl-carrier protein] <=> trans-Tetradec-2-enoyl-[acp] + H2O (R04568, EC 4.2.1.59). Catalysed by 3-hydroxyacyl-[acyl-carrier protein] dehydratase / trans-2-decenoyl-[acyl-carrier protein] isomerase: fabA.
* Tetradecanoyl-[acp] + Malonyl-[acyl-carrier protein] <=> 3-Oxohexadecanoyl-[acp]. Tetradecanoyl-[acp] + Malonyl-[acyl-carrier protein] <=> 3-Oxohexadecanoyl-[acp] + CO2 + Acyl-carrier protein (R04968, EC 2.3.1.179, 2.3.1.41). Catalysed by 3-oxoacyl-[acyl-carrier-protein] synthase I: fabB, LVJ84_12905; 3-oxoacyl-[acyl-carrier-protein] synthase II: LVJ84_12755, LVJ84_12855.
* 3-Oxohexadecanoyl-[acp] <=> (3R)-3-Hydroxypalmitoyl-[acyl-carrier protein]. (3R)-3-Hydroxypalmitoyl-[acyl-carrier protein] + NADP+ <=> 3-Oxohexadecanoyl-[acp] + NADPH + H+ (R04543, EC 1.1.1.100). Catalysed by 3-oxoacyl-[acyl-carrier protein] reductase: fabG.
* (3R)-3-Hydroxypalmitoyl-[acyl-carrier protein] <=> trans-Hexadec-2-enoyl-[acp]. (3R)-3-Hydroxypalmitoyl-[acyl-carrier protein] <=> trans-Hexadec-2-enoyl-[acp] + H2O (R04544, EC 4.2.1.59). Catalysed by 3-hydroxyacyl-[acyl-carrier protein] dehydratase / trans-2-decenoyl-[acyl-carrier protein] isomerase: fabA.
* Acetyl-CoA <=> Malonyl-CoA. ATP + Acetyl-CoA + HCO3- <=> ADP + Orthophosphate + Malonyl-CoA (R00742, EC 6.4.1.2). Catalysed by acetyl-CoA carboxylase, biotin carboxylase subunit: accC (LVJ84_09530); acetyl-CoA carboxylase carboxyl transferase subunit beta: accD (LVJ84_07630).
* 3-Oxopropanoate <=> 3-Hydroxypropanoate. 3-Hydroxypropanoate + NADP+ <=> 3-Oxopropanoate + NADPH + H+ (R09289, EC 1.1.1.-). Catalysed by 3-hydroxy acid dehydrogenase / malonic semialdehyde reductase: LVJ84_04285.
* Succinate <=> Fumarate. Quinone + Succinate <=> Hydroquinone + Fumarate (R02164, EC 1.3.5.1). Catalysed by succinate dehydrogenase cytochrome b subunit: sdhC (LVJ84_07920); succinate dehydrogenase membrane anchor subunit: sdhD (LVJ84_07915).
* (3S)-Citramalyl-CoA <=> Acetyl-CoA + Pyruvate (R00237, EC 4.1.3.25). Catalysed by (S)-citramalyl-CoA lyase: LVJ84_07600.
* 2-Oxoglutarate <=> L-Glutamate. L-Glutamate + NADP+ + H2O <=> 2-Oxoglutarate + Ammonia + NADPH + H+ (R00248, EC 1.4.1.4). Catalysed by glutamate dehydrogenase (NADP+): gdhA (LVJ84_06395).
* 5'-Methylthioadenosine <=> 5-Methylthio-D-ribose. 5'-Methylthioadenosine + H2O <=> Adenine + 5-Methylthio-D-ribose (R01401, EC 3.2.2.9). Catalysed by adenosylhomocysteine nucleosidase: LVJ84_02845.
* 5-Phospho-alpha-D-ribose 1-diphosphate + L-Glutamine <=> 5-Phosphoribosylamine. 5-Phosphoribosylamine + Diphosphate + L-Glutamate <=> L-Glutamine + 5-Phospho-alpha-D-ribose 1-diphosphate + H2O (R01072, EC 2.4.2.14). Catalysed by amidophosphoribosyltransferase: purF (LVJ84_03025).
* 5'-Phosphoribosylglycinamide <=> 5'-Phosphoribosyl-N-formylglycinamide. 10-Formyltetrahydrofolate + 5'-Phosphoribosylglycinamide <=> Tetrahydrofolate + 5'-Phosphoribosyl-N-formylglycinamide (R04325, EC 2.1.2.2). Catalysed by phosphoribosylglycinamide formyltransferase 1: purN (LVJ84_02860).
* 5-Carboxyamino-1-(5-phospho-D-ribosyl)imidazole <=> 1-(5-Phospho-D-ribosyl)-5-amino-4-imidazolecarboxylate (R07405, EC 5.4.99.18). Catalysed by 5-(carboxyamino)imidazole ribonucleotide mutase: purE (LVJ84_02175).
* 1-(5'-Phosphoribosyl)-5-amino-4-imidazolecarboxamide <=> 1-(5'-Phosphoribosyl)-5-formamido-4-imidazolecarboxamide. 10-Formyltetrahydrofolate + 1-(5'-Phosphoribosyl)-5-amino-4-imidazolecarboxamide <=> Tetrahydrofolate + 1-(5'-Phosphoribosyl)-5-formamido-4-imidazolecarboxamide (R04560, EC 2.1.2.3). Catalysed by phosphoribosylaminoimidazolecarboxamide formyltransferase / IMP cyclohydrolase: purH (LVJ84_11475).
* 1-(5'-Phosphoribosyl)-5-formamido-4-imidazolecarboxamide <=> IMP. IMP + H2O <=> 1-(5'-Phosphoribosyl)-5-formamido-4-imidazolecarboxamide (R01127, EC 3.5.4.10). Catalysed by phosphoribosylaminoimidazolecarboxamide formyltransferase / IMP cyclohydrolase: purH.
* Geranylgeranyl diphosphate <=> Prephytoene diphosphate. 2 Geranylgeranyl diphosphate <=> Diphosphate + Prephytoene diphosphate (R02065, EC 2.5.1.32). Catalysed by 15-cis-phytoene synthase: hpnD (LVJ84_02240).
* Prephytoene diphosphate <=> 15-cis-Phytoene. Prephytoene diphosphate <=> Diphosphate + 15-cis-Phytoene (R04218, EC 2.5.1.32). Catalysed by 15-cis-phytoene synthase: hpnD.
* trans-Anhydromevalonate 5-phosphate <=> Isopentenyl phosphate. trans-Anhydromevalonate 5-phosphate <=> Isopentenyl phosphate + CO2 (R12895, EC 4.1.1.126). Catalysed by flavin prenyltransferase: LVJ84_13255.
* Pyruvate <=> (S)-2-Acetolactate. (S)-2-Acetolactate + CO2 <=> 2 Pyruvate (R00226, EC 2.2.1.6). Catalysed by acetolactate synthase I/III small subunit: ilvN (LVJ84_10985).
* 2-Oxobutanoate <=> (S)-2-Aceto-2-hydroxybutanoate. Pyruvate + 2-Oxobutanoate <=> (S)-2-Aceto-2-hydroxybutanoate + CO2 (R08648, EC 2.2.1.6). Catalysed by acetolactate synthase I/III small subunit: ilvN.
* 3-Phospho-D-glycerate <=> 2-Phospho-D-glycerate. 2-Phospho-D-glycerate <=> 3-Phospho-D-glycerate (R01518, EC 5.4.2.11). Catalysed by 2,3-bisphosphoglycerate-dependent phosphoglycerate mutase: LVJ84_09930.
* L-Lysine <=> D-Lysine (R00460, EC 5.1.1.10). Catalysed by amino-acid racemase: LVJ84_07160.
* Glycine <=> L-Serine. 5,10-Methylenetetrahydrofolate + Glycine + H2O <=> Tetrahydrofolate + L-Serine (R00945, EC 2.1.2.1). Catalysed by glycine hydroxymethyltransferase: LVJ84_02640.
* Hydroxypyruvate <=> D-Glycerate. D-Glycerate + NAD+ <=> Hydroxypyruvate + NADH + H+ (R01388, EC 1.1.1.29). Catalysed by glycerate dehydrogenase: LVJ84_00475.
* Protoporphyrinogen IX <=> Protoporphyrin. Protoporphyrinogen IX + 3 Acceptor <=> Protoporphyrin + 3 Reduced acceptor (R12605, EC 1.3.99.-). Catalysed by protoporphyrinogen IX oxidase: LVJ84_11550.
* 2-Phosphoglycolate <=> Glycolate. 2-Phosphoglycolate + H2O <=> Glycolate + Orthophosphate (R01334, EC 3.1.3.18). Catalysed by phosphoglycolate phosphatase: LVJ84_02840, LVJ84_13705.
* Glycine <=> Ammonia. Glycine + Tetrahydrofolate + NAD+ <=> 5,10-Methylenetetrahydrofolate + Ammonia + CO2 + NADH + H+ (R01221, EC 1.4.1.27). Catalysed by dihydrolipoyl dehydrogenase: lpdA (LVJ84_05900), LVJ84_12170; glycine cleavage system H protein: gcvH (LVJ84_09515).
* 4-Amino-2-methyl-5-(phosphooxymethyl)pyrimidine <=> 4-Amino-5-hydroxymethyl-2-methylpyrimidine diphosphate. ATP + 4-Amino-2-methyl-5-(phosphooxymethyl)pyrimidine <=> ADP + 4-Amino-5-hydroxymethyl-2-methylpyrimidine diphosphate (R04509, EC 2.7.4.7). Catalysed by hydroxymethylpyrimidine/phosphomethylpyrimidine kinase: thiD (LVJ84_10290).
* Thiamin monophosphate <=> Thiamin diphosphate. ATP + Thiamin monophosphate <=> ADP + Thiamin diphosphate (R00617, EC 2.7.4.16). Catalysed by thiamine-monophosphate kinase: thiL (LVJ84_01095).
* Demethylmenaquinol <=> Menaquinol. Demethylmenaquinol + S-Adenosyl-L-methionine <=> Menaquinol + S-Adenosyl-L-homocysteine (R09736, EC 2.1.1.163). Catalysed by demethylmenaquinone methyltransferase / 2-methoxy-6-polyprenyl-1,4-benzoquinol methylase: ubiE.
* O-Succinyl-L-homoserine <=> L-Cystathionine. O-Succinyl-L-homoserine + L-Cysteine <=> L-Cystathionine + Succinate (R03260, EC 2.5.1.48). Catalysed by cystathionine gamma-synthase: LVJ84_03350.
* L-Homocysteine <=> L-Methionine. 5-Methyltetrahydropteroyltri-L-glutamate + L-Homocysteine <=> Tetrahydropteroyltri-L-glutamate + L-Methionine (R04405, EC 2.1.1.14). Catalysed by 5-methyltetrahydropteroyltriglutamate--homocysteine methyltransferase: metE (LVJ84_13740).
* Nicotinate D-ribonucleotide <=> Deamino-NAD+. ATP + Nicotinate D-ribonucleotide <=> Diphosphate + Deamino-NAD+ (R03005, EC 2.7.7.18). Catalysed by nicotinate-nucleotide adenylyltransferase: nadD (LVJ84_13090).
* Deamino-NAD+ <=> NAD+. ATP + Deamino-NAD+ + Ammonia <=> AMP + Diphosphate + NAD+ (R00189, EC 6.3.1.5). Catalysed by NAD+ synthase: nadE (LVJ84_09565).
* (2S,3R)-3-Hydroxybutane-1,2,3-tricarboxylate <=> Succinate. (2S,3R)-3-Hydroxybutane-1,2,3-tricarboxylate <=> Pyruvate + Succinate (R00409, EC 4.1.3.30). Catalysed by isocitrate/methylisocitrate lyase: LVJ84_06515.
* Enzyme N6-(dihydrolipoyl)lysine <=> Enzyme N6-(lipoyl)lysine. Enzyme N6-(dihydrolipoyl)lysine + NAD+ <=> Enzyme N6-(lipoyl)lysine + NADH + H+ (R07618, EC 1.8.1.4). Catalysed by dihydrolipoyl dehydrogenase: lpdA, LVJ84_12170.
* 1-Deoxy-D-xylulose 5-phosphate <=> 2-C-Methyl-D-erythritol 4-phosphate. 2-C-Methyl-D-erythritol 4-phosphate + NADP+ <=> 1-Deoxy-D-xylulose 5-phosphate + NADPH + H+ (R05688, EC 1.1.1.267). Catalysed by 1-deoxy-D-xylulose-5-phosphate reductoisomerase: ispC (LVJ84_02575).
* 2-Phospho-4-(cytidine 5'-diphospho)-2-C-methyl-D-erythritol <=> 2-C-Methyl-D-erythritol 2,4-cyclodiphosphate. 2-Phospho-4-(cytidine 5'-diphospho)-2-C-methyl-D-erythritol <=> 2-C-Methyl-D-erythritol 2,4-cyclodiphosphate + CMP (R05637, EC 4.6.1.12). Catalysed by 2-C-methyl-D-erythritol 2,4-cyclodiphosphate synthase: ispF (LVJ84_03170).
* 1-Hydroxy-2-methyl-2-butenyl 4-diphosphate <=> Isopentenyl diphosphate. 1-Hydroxy-2-methyl-2-butenyl 4-diphosphate + 2 Reduced ferredoxin + 2 H+ <=> Isopentenyl diphosphate + 2 Oxidized ferredoxin + H2O (R05884, EC 1.17.7.4). Catalysed by 4-hydroxy-3-methylbut-2-en-1-yl diphosphate reductase: ispH (LVJ84_13895).
* Oxaloacetate <=> L-Aspartate. L-Aspartate + 2-Oxoglutarate <=> Oxaloacetate + L-Glutamate (R00355, EC 2.6.1.1). Catalysed by aspartate aminotransferase: LVJ84_07785.
* L-Glutamate <=> N-Acetyl-L-glutamate. Acetyl-CoA + L-Glutamate <=> CoA + N-Acetyl-L-glutamate (R00259, EC 2.3.1.1). Catalysed by amino-acid N-acetyltransferase: argA (LVJ84_09375).
* N-Acetyl-L-glutamate 5-phosphate <=> N-Acetyl-L-glutamate 5-semialdehyde. N-Acetyl-L-glutamate 5-semialdehyde + Orthophosphate + NADP+ <=> N-Acetyl-L-glutamate 5-phosphate + NADPH + H+ (R03443, EC 1.2.1.38). Catalysed by N-acetyl-gamma-glutamyl-phosphate reductase: argC (LVJ84_06555).
* Anthraniloyl-CoA <=> 2-Methylquinolin-4-ol. Anthraniloyl-CoA + 2 Malonyl-CoA <=> 2-Methylquinolin-4-ol + 3 CO2 + 3 CoA (R12049, EC 2.3.1.-). Catalysed by acyl carrier protein: LVJ84_12760, LVJ84_12885, LVJ84_12890, acpP (LVJ84_13285).
* 3-Methyl-2-oxobutanoic acid <=> 2-Dehydropantoate. 5,10-Methylenetetrahydrofolate + 3-Methyl-2-oxobutanoic acid + H2O <=> Tetrahydrofolate + 2-Dehydropantoate (R01226, EC 2.1.2.11). Catalysed by 3-methyl-2-oxobutanoate hydroxymethyltransferase: panB (LVJ84_07550).
* Pantetheine 4'-phosphate <=> Dephospho-CoA. ATP + Pantetheine 4'-phosphate <=> Diphosphate + Dephospho-CoA (R03035, EC 2.7.7.3). Catalysed by pantetheine-phosphate adenylyltransferase: coaD (LVJ84_11435).
* Nitrite <=> Nitric oxide. Nitric oxide + H2O + Ferricytochrome c <=> Nitrite + Ferrocytochrome c + H+ (R00783, EC 1.7.2.1). Catalysed by nitrite reductase (NO-forming): nirK (LVJ84_03555).
* Nitrite <=> Nitric oxide. Nitric oxide + H2O + Oxidized azurin <=> Nitrite + Reduced azurin + H+ (R00785, EC 1.7.2.1). Catalysed by nitrite reductase (NO-forming): nirK.
* 6-Carboxy-5,6,7,8-tetrahydropterin <=> 7-Carboxy-7-carbaguanine. 6-Carboxy-5,6,7,8-tetrahydropterin <=> 7-Carboxy-7-carbaguanine + Ammonia (R10002, EC 4.3.99.3). Catalysed by 7-carboxy-7-deazaguanine synthase: LVJ84_05565.
* Acetate <=> Acetyl phosphate. ATP + Acetate <=> ADP + Acetyl phosphate (R00315, EC 2.7.2.1). Catalysed by acetate kinase: LVJ84_01065.
* D-Glucose 1-phosphate <=> UDP-glucose. UTP + D-Glucose 1-phosphate <=> Diphosphate + UDP-glucose (R00289, EC 2.7.7.9). Catalysed by UTP--glucose-1-phosphate uridylyltransferase: galU (LVJ84_02530).
* 5,10-Methylenetetrahydrofolate <=> 5-Methyltetrahydrofolate. 5-Methyltetrahydrofolate + NAD+ <=> 5,10-Methylenetetrahydrofolate + NADH + H+ (R07168, EC 1.5.1.54). Catalysed by methylenetetrahydrofolate reductase (NADH): metF (LVJ84_08930).
* IMP <=> Inosine. IMP + H2O <=> Inosine + Orthophosphate (R01126, EC 3.1.3.5). Catalysed by 5'/3'-nucleotidase: surE (LVJ84_02250).
* AMP <=> Adenosine. AMP + H2O <=> Adenosine + Orthophosphate (R00183, EC 3.1.3.5). Catalysed by 5'/3'-nucleotidase: surE.
* L-Glutamine <=> Carbamoyl phosphate. 2 ATP + L-Glutamine + HCO3- + H2O <=> 2 ADP + Orthophosphate + L-Glutamate + Carbamoyl phosphate (R00575, EC 6.3.5.5). Catalysed by carbamoyl-phosphate synthase small subunit: carA (LVJ84_01005).
* Carbamoyl phosphate <=> N-Carbamoyl-L-aspartate. Carbamoyl phosphate + L-Aspartate <=> Orthophosphate + N-Carbamoyl-L-aspartate (R01397, EC 2.1.3.2). Catalysed by aspartate carbamoyltransferase catalytic subunit: pyrB (LVJ84_13305).
* N-Carbamoyl-L-aspartate <=> (S)-Dihydroorotate. (S)-Dihydroorotate + H2O <=> N-Carbamoyl-L-aspartate (R01993, EC 3.5.2.3). Catalysed by dihydroorotase: pyrC (LVJ84_10260).
* (S)-Dihydroorotate <=> Orotate. (S)-Dihydroorotate + Quinone <=> Orotate + Hydroquinone (R01868, EC 1.3.5.2). Catalysed by dihydroorotate dehydrogenase: LVJ84_00360.
* Orotidine 5'-phosphate <=> UMP. Orotidine 5'-phosphate <=> UMP + CO2 (R00965, EC 4.1.1.23). Catalysed by orotidine-5'-phosphate decarboxylase: pyrF (LVJ84_04580).
* 7,8-Diaminononanoate <=> Dethiobiotin. ATP + 7,8-Diaminononanoate + CO2 <=> ADP + Orthophosphate + Dethiobiotin (R03182, EC 6.3.3.3). Catalysed by dethiobiotin synthetase: bioD (LVJ84_11445).
* Dethiobiotin <=> Biotin. Dethiobiotin + Sulfur donor + 2 S-Adenosyl-L-methionine + 2 e- + 2 H+ <=> Biotin + 2 L-Methionine + 2 5'-Deoxyadenosine (R01078, EC 2.8.1.6). Catalysed by biotin synthase: bioB (LVJ84_09435).
* S-Adenosyl-L-homocysteine <=> S-Ribosyl-L-homocysteine. S-Adenosyl-L-homocysteine + H2O <=> S-Ribosyl-L-homocysteine + Adenine (R00194, EC 3.2.2.9). Catalysed by adenosylhomocysteine nucleosidase: LVJ84_02845.
* S-Ribosyl-L-homocysteine <=> L-Homocysteine. S-Ribosyl-L-homocysteine <=> (S)-4,5-Dihydroxypentane-2,3-dione + L-Homocysteine (R01291, EC 4.4.1.21). Catalysed by S-ribosylhomocysteine lyase: LVJ84_02850.
* L-Serine <=> O-Acetyl-L-serine. L-Serine + Acetyl-CoA <=> O-Acetyl-L-serine + CoA (R00586, EC 2.3.1.30). Catalysed by serine O-acetyltransferase: cysE (LVJ84_11470).
* UDP-N-acetyl-alpha-D-glucosamine <=> UDP-N-acetyl-3-(1-carboxyvinyl)-D-glucosamine. Phosphoenolpyruvate + UDP-N-acetyl-alpha-D-glucosamine <=> UDP-N-acetyl-3-(1-carboxyvinyl)-D-glucosamine + Orthophosphate (R00660, EC 2.5.1.7). Catalysed by UDP-N-acetylglucosamine 1-carboxyvinyltransferase: murA (LVJ84_03540).
* Chorismate <=> Anthranilate. Chorismate + Ammonia <=> Anthranilate + Pyruvate + H2O (R00985, EC 4.1.3.27). Catalysed by anthranilate synthase component I: trpE (LVJ84_05165); anthranilate synthase component II: LVJ84_05995.
* Chorismate <=> Anthranilate. Chorismate + L-Glutamine <=> Anthranilate + Pyruvate + L-Glutamate (R00986, EC 4.1.3.27). Catalysed by anthranilate synthase component I: trpE; anthranilate synthase component II: LVJ84_05995.
* 1-(2-Carboxyphenylamino)-1-deoxy-D-ribulose 5-phosphate <=> Indoleglycerol phosphate. 1-(2-Carboxyphenylamino)-1-deoxy-D-ribulose 5-phosphate <=> Indoleglycerol phosphate + CO2 + H2O (R03508, EC 4.1.1.48). Catalysed by indole-3-glycerol phosphate synthase: trpC (LVJ84_13530).
* (2R)-3-Sulfolactate <=> 3-Sulfopyruvate. (2R)-3-Sulfolactate + NAD+ <=> 3-Sulfopyruvate + NADH + H+ (R07136, EC 1.1.1.37). Catalysed by malate dehydrogenase: LVJ84_03670.
* L-Aspartate <=> beta-Alanine. L-Aspartate <=> beta-Alanine + CO2 (R00489, EC 4.1.1.11). Catalysed by aspartate 1-decarboxylase: panD (LVJ84_04015).
* O-Phospho-L-homoserine <=> L-Threonine. O-Phospho-L-homoserine + H2O <=> L-Threonine + Orthophosphate (R01466, EC 4.2.3.1). Catalysed by threonine synthase: thrC (LVJ84_01390).
* Dephospho-CoA <=> CoA. ATP + Dephospho-CoA <=> ADP + CoA (R00130, EC 2.7.1.24). Catalysed by dephospho-CoA kinase: coaE (LVJ84_00715).
* Reduced FMN <=> FMN. Reduced FMN + NAD+ <=> FMN + NADH + H+ (R05705, EC 1.5.1.36). Catalysed by flavin reductase (NADH): hpaC (LVJ84_13080).
* Nitrate <=> Nitrite. Nitrite + Acceptor + H2O <=> Nitrate + Reduced acceptor (R00798, EC 1.7.99.-). Catalysed by nitrate reductase gamma subunit: narI (LVJ84_06065).
* Acetyl-CoA + Malonyl-[acyl-carrier protein] <=> Acetoacetyl-[acp]. Acetyl-CoA + Malonyl-[acyl-carrier protein] <=> Acetoacetyl-[acp] + CoA + CO2 (R10707, EC 2.3.1.180). Catalysed by 3-oxoacyl-[acyl-carrier-protein] synthase III: LVJ84_01045, LVJ84_12795.
* GTP <=> (8S)-3',8-Cyclo-7,8-dihydroguanosine 5'-triphosphate. GTP + S-Adenosyl-L-methionine + Reduced acceptor <=> (8S)-3',8-Cyclo-7,8-dihydroguanosine 5'-triphosphate + 5'-Deoxyadenosine + L-Methionine + Acceptor (R09394, EC 4.1.99.22). Catalysed by GTP 3',8-cyclase: moaA (LVJ84_07150).
* (8S)-3',8-Cyclo-7,8-dihydroguanosine 5'-triphosphate <=> Precursor Z. (8S)-3',8-Cyclo-7,8-dihydroguanosine 5'-triphosphate + H2O <=> Precursor Z + Diphosphate (R11372, EC 4.6.1.17). Catalysed by cyclic pyranopterin monophosphate synthase: moaC (LVJ84_07210).
* Molybdopterin <=> Adenylated molybdopterin. ATP + Molybdopterin <=> Diphosphate + Adenylated molybdopterin (R09726, EC 2.7.7.75). Catalysed by molybdopterin adenylyltransferase: moaB (LVJ84_07145).
* 8-Amino-7-(carboxyamino)nonanoate <=> Dethiobiotin. 8-Amino-7-(carboxyamino)nonanoate + ATP <=> Dethiobiotin + ADP + Orthophosphate (R12934, EC 6.3.3.3). Catalysed by dethiobiotin synthetase: bioD.
* CDP-4-dehydro-6-deoxy-D-glucose <=> CDP-4-dehydro-3,6-dideoxy-D-glucose. CDP-4-dehydro-3,6-dideoxy-D-glucose + NAD+ + H2O <=> CDP-4-dehydro-6-deoxy-D-glucose + NADH + H+ (R03391, EC 1.17.1.1). Catalysed by CDP-4-dehydro-6-deoxyglucose reductase, E3: LVJ84_05210.
* CDP-4-dehydro-6-deoxy-D-glucose <=> CDP-4-dehydro-3,6-dideoxy-D-glucose. CDP-4-dehydro-3,6-dideoxy-D-glucose + NADP+ + H2O <=> CDP-4-dehydro-6-deoxy-D-glucose + NADPH + H+ (R03392, EC 1.17.1.1). Catalysed by CDP-4-dehydro-6-deoxyglucose reductase, E3: LVJ84_05210.
* UDP-2-acetamido-2-deoxy-alpha-D-ribo-hex-3-uluronate <=> UDP-2-acetamido-3-amino-2,3-dideoxy-alpha-D-glucuronate. UDP-2-acetamido-2-deoxy-alpha-D-ribo-hex-3-uluronate + L-Glutamate <=> UDP-2-acetamido-3-amino-2,3-dideoxy-alpha-D-glucuronate + 2-Oxoglutarate (R10141, EC 2.6.1.98). Catalysed by UDP-2-acetamido-2-deoxy-ribo-hexuluronate aminotransferase: LVJ84_08360.
* UDP-2-acetamido-3-amino-2,3-dideoxy-alpha-D-glucuronate <=> UDP-2,3-diacetamido-2,3-dideoxy-alpha-D-glucuronate. Acetyl-CoA + UDP-2-acetamido-3-amino-2,3-dideoxy-alpha-D-glucuronate <=> CoA + UDP-2,3-diacetamido-2,3-dideoxy-alpha-D-glucuronate (R10100, EC 2.3.1.201). Catalysed by UDP-2-acetamido-3-amino-2,3-dideoxy-glucuronate N-acetyltransferase: LVJ84_08365.
* S-Adenosyl-L-methionine <=> S-Adenosyl-L-homocysteine. S-Adenosyl-L-methionine + DNA cytosine <=> S-Adenosyl-L-homocysteine + 5-Methylcytosine in DNA (R04858, EC 2.1.1.37). Catalysed by DNA (cytosine-5)-methyltransferase 1: LVJ84_00875, LVJ84_10325.

Name of this pathway: Metabolic pathways - Kingella potus
KEGG pathway kpot01100
